One subsystem of TBepi149 (celawson87/reverseEcology), a genome-scale metabolic model of an organism or community that the file does not name: 9 reactions and 11 genes.
The model file names no subsystems; reactions are grouped by the subsystem or pathway that their identifiers have in BiGG, VMH, KEGG or MetaCyc, so a group may be only a fragment of its pathway.

reaction | equation | compartment | EC | gene rule | PMID
2-Phospho-D-glycerate hydro-lyase | 2-Phospho-D-glycerate ⇌ H2O + Phosphoenolpyruvate | cytosol | 4.2.1.11 | TBepi149_CDS_1529 | -
ATP:pyruvate O2-phosphotransferase | ATP + Pyruvate ⇌ ADP + Phosphoenolpyruvate | cytosol | 2.7.1.40 | TBepi149_CDS_1486 | -
Acetaldehyde:NAD+ oxidoreductase | H2O + NAD + Acetaldehyde → NADH + Acetate + 2 H+ | cytosol | 1.2.1.3, 1.2.1.5 | TBepi149_CDS_1546 or TBepi149_CDS_1545 | -
GTP:oxaloacetate carboxy-lyase (transphosphorylating) | Oxaloacetate + GTP + H+ → CO2 + GDP + Phosphoenolpyruvate | cytosol | 4.1.1.32 | TBepi149_CDS_1412 | -
2-Phospho-D-glycerate 2,3-phosphomutase | 2-Phospho-D-glycerate ⇌ 3-Phosphoglycerate | cytosol | 5.4.2.1, 5.4.2.11, 5.4.2.12 | TBepi149_CDS_1199 | -
alpha-D-Glucose 6-phosphate ketol-isomerase | D-glucose-6-phosphate ⇌ beta-D-Glucose 6-phosphate | cytosol | 5.1.3.15, 5.3.1.9 | TBepi149_CDS_1492 | -
beta-D-Glucose 6-phosphate ketol-isomerase | beta-D-Glucose 6-phosphate ⇌ D-fructose-6-phosphate | cytosol | 5.3.1.9 | TBepi149_CDS_1492 | -
pyruvate:thiamin diphosphate acetaldehydetransferase | Pyruvate + TPP + H+ → CO2 + 2-Hydroxyethyl-ThPP | cytosol | 1.2.4.1, 2.2.1.6, 4.1.1.1 | (TBepi149_CDS_857 and TBepi149_CDS_858) or (TBepi149_CDS_1088 and TBepi149_CDS_1087) | -
2-(alpha-Hydroxyethyl)thiamine diphosphate:lipoamide | Lipoamide + 2-Hydroxyethyl-ThPP ⇌ TPP + S-Acetyldihydrolipoamide | cytosol | 1.2.4.1 | TBepi149_CDS_1088 and TBepi149_CDS_1087 | -

Subsystem: Glycolysis / Gluconeogenesis